AGORA2 Streptococcus pneumoniae GA47597: Alanine and aspartate metabolism
Organism: Streptococcus pneumoniae GA47597
8 reactions and 10 genes.

1. L-alanine dehydrogenase, EC 1.4.1.1
   L-alanine + H2O + NAD+ -> H+ + NADH + Ammonium + Pyruvate  (cytosol)
   Genes: 760842.3.838.peg or 760842.3.839.peg or 760842.3.840.peg

2. Alanine Racemase, EC 5.1.1.1
   L-alanine <-> D-alanine  (cytosol)
   Genes: 760842.3.1608.peg

3. D-alanine--D-alanine ligase (EC 6.3.2.4)
   2 D-alanine + ATP -> ADP + D-Alanyl-D-alanine + H+ + phosphate  (cytosol)

4. Argininosuccinate Lyase, EC 4.3.2.1
   N(omega)-(L-Arginino)succinate <-> L-arginine + Fumarate  (cytosol)
   Genes: 760842.3.38_25.peg or 760842.3.92_26.peg

5. Argininosuccinate Synthase, EC 6.3.4.5
   L-aspartate + ATP + L-citrulline -> AMP + N(omega)-(L-Arginino)succinate + H+ + Diphosphate  (cytosol)
   Genes: 760842.3.91_23.peg

6. asparagine synthetase, EC 6.3.1.1
   L-aspartate + ATP + Ammonium -> AMP + L-asparagine + H+ + Diphosphate  (cytosol)
   Genes: 760842.3.1852.peg

7. L-Asparagine Amidohydrolase / Cyanoamino Acid Metabolism / Nitrogen Metabolism Ec:3.5.1.1 Ec:3.5.1.38
   L-asparagine + H2O -> L-aspartate + Ammonium  (cytosol)
   Genes: 760842.3.1880_15.peg

8. Aspartate Transaminase, EC 2.6.1.1
   2-Oxoglutarate + L-aspartate <-> L-glutamate + Oxaloacetate  (cytosol)
   Genes: 760842.3.1460.peg

Genes: 760842.3.838.peg, 760842.3.839.peg, 760842.3.840.peg, 760842.3.1608.peg, 760842.3.38_25.peg, 760842.3.92_26.peg, 760842.3.91_23.peg, 760842.3.1852.peg, 760842.3.1460.peg, 760842.3.1880_15.peg